One subsystem of . (ModelSEED/MicrobiomeNotebooks), a genome-scale metabolic model of [Clostridium] leptum DSM 753: 4 reactions and 2 genes.
The model file names no subsystems; reactions are grouped by the subsystem or pathway that their identifiers have in BiGG, VMH, KEGG or MetaCyc, so a group may be only a fragment of its pathway.

reaction | equation | compartment | EC | gene rule | PMID
ammonium-hydroxide:NADP+ oxidoreductase | 3 NADH + 5 H+ + Nitrite → 2 H2O + 3 NAD + NH3 | cytosol | 1.6.6.-, 1.7.1.15, 1.7.1.4 | OMPHBF_12870 and OMPHBF_12865 | -
Nitrite reductase (NAD(P)H) | 3 NADPH + 5 H+ + Nitrite → 2 H2O + 3 NADP + NH3 | cytosol | 1.7.1.4 | OMPHBF_12870 and OMPHBF_12865 | -
carbamate hydro-lyase | 2 H+ + Carbamate → CO2 + NH3 | cytosol | 3.5.1.110, 4.2.1.104 | - | -
carbonate hydro-lyase (carbon-dioxide-forming) | H2O + CO2 → H+ + H2CO3 | cytosol | 4.2.1.1 | - | -

Genes: OMPHBF_12870, OMPHBF_12865

Subsystem: Nitrogen metabolism